Reactions with no subsystem in an organism or community that the file does not name (part 1 of 2)
Subsystem of iCTH665 (maranasgroup/iCTH669), a genome-scale metabolic model of an organism or community that the file does not name. It holds 67 reactions and 123 genes.

1. 2-Acetolactate pyruvate-lyase (carboxylating) (APL), EC 2.2.1.6
   2 Hydroxyethyl ThPP c + Pyruvate_c → ALCTT_c + TPP_c  (cytosol)
   Genes: GenBank_acetolactate_synthase,_large_subunit,_biosynthetic_type_Clo1313_0099 or GenBank_acetolactate_synthase,_small_subunit_Clo1313_0100 or GenBank_acetolactate_synthase,_large_subunit,_biosynthetic_type_Clo1313_0305
   Rhea 24805, 24806, 24807, 24808; KEGG R03050, R04672; MetaNetX MNXR56370

2. CTP:tRNA cytidylyltransferase (TRNACTPAT), EC 2.7.7.72
   CTP_c + cpd28576_c → PPi_c + trnacyt  (cytosol)
   Genes: GenBank_polynucleotide_adenylyltransferase/metal_dependent_phosphohydrolase_Clo1313_0859 or GenBank_CBS_domain_containing_protein_Clo1313_1539
   KEGG R09383

3. C. therm biomass objective function for cellulose grown cultures, other components (other_biomass)
   0.745271 K plus c + 0.107341 Mg_c + 0.0036403 Iron (Fe3+) + 0.00338162 Ca2 plus c + 0.0151798 Phosphate_c + 0.000968343 PPi_c + 0.0173092 NAD_c + 0.00499027 AMP_c + 0.0031965 ATP_c + 0.00274462 ADP_c + 0.00109578 CMP_c + 0.00100075 NADP_c + 0.000578699 CTP_c + 0.000564103 GMP_c + 0.000462947 GTP_c + 0.000277048 CDP_c + 0.000224862 NADPH_c + 0.000209928 GTP_c + 0.00364719 glycerol teichoic acid unlinked unsubstituted + 0.00236238 Alanyl-glycerol teichoic acid + 0.00183095 glycerol teichoic acid unlinked glucose substituted + 0.00314474 minor teichoic acid (tcam, acetylgalactosamine glucose phosphate) → biomass sub-pseudometabolite, all other components  (cytosol)
   Genes: GenBank_glycoside_hydrolase_family_9_Clo1313_1396 or GenBank_Carbohydrate_binding_family_6_Clo1313_2856 or GenBank_cellulosome_anchoring_protein_cohesin_region_Clo1313_0627 or GenBank_glycoside_hydrolase_family_9_Clo1313_1809 or GenBank_glycoside_hydrolase_family_9_Clo1313_1788 or GenBank_glycoside_hydrolase_family_11_Clo1313_0521 or GenBank_Dockerin_type_1_Clo1313_2202 or GenBank_glycoside_hydrolase_family_8_Clo1313_1960 or GenBank_glycoside_hydrolase_family_9_Clo1313_2189 or GenBank_Dockerin_type_1_Clo1313_1587 or GenBank_cellulosome_anchoring_protein_cohesin_region_Clo1313_0628 or GenBank_glycoside_hydrolase_family_9_Clo1313_1603 or GenBank_glycoside_hydrolase_family_5_Clo1313_1425 or GenBank_Dockerin_type_1_Clo1313_0851 or GenBank_glycoside_hydrolase_family_48_Clo1313_2747 or GenBank_glycoside_hydrolase_family_9_Clo1313_1477 or GenBank_Dockerin_type_1_Clo1313_0399 or GenBank_cellulosome_anchoring_protein_cohesin_region_Clo1313_1487 or GenBank_cellulosome_anchoring_protein_cohesin_region_Clo1313_0629 or GenBank_glycoside_hydrolase_family_18_Clo1313_1959 or GenBank_glycoside_hydrolase_family_9_Clo1313_0400 or GenBank_glycoside_hydrolase_family_9_Clo1313_1694 or GenBank_glycoside_hydrolase_family_5_Clo1313_1701 or GenBank_glycoside_hydrolase_family_9_Clo1313_1808 or GenBank_glycoside_hydrolase_family_16_Clo1313_2022 or GenBank_glycoside_hydrolase_family_10_Clo1313_2530 or GenBank_glycoside_hydrolase_family_9_Clo1313_1955 or GenBank_glycosyl_hydrolase_53_domain_protein_Clo1313_0849 or GenBank_glycoside_hydrolase_family_10_Clo1313_2635 or GenBank_glycoside_hydrolase_family_5_Clo1313_1816 or GenBank_glycoside_hydrolase_family_5_Clo1313_0413 or GenBank_glycoside_hydrolase_family_9_Clo1313_1659 or GenBank_glycoside_hydrolase_family_9_Clo1313_1604 or GenBank_coagulation_factor_5/8_type_domain_protein_Clo1313_1398 or GenBank_glycoside_hydrolase_family_9_Clo1313_0350 or GenBank_Dockerin_type_1_Clo1313_0135 or GenBank_glycoside_hydrolase_family_10_Clo1313_0177 or GenBank_glycoside_hydrolase_family_9_Clo1313_0349 or GenBank_Glucan_endo__1,3__beta__D__glucosidase_Clo1313_0397 or GenBank_Dockerin_type_1_Clo1313_0420 or GenBank_glycoside_hydrolase_family_18_Clo1313_0436 or GenBank_Dockerin_type_1_Clo1313_0685 or GenBank_Dockerin_type_1_Clo1313_1300 or GenBank_glycoside_hydrolase_family_10_Clo1313_1305 or GenBank_glycoside_hydrolase_family_81_Clo1313_1564 or GenBank_glycoside_hydrolase_family_13_domain_protein_Clo1313_1588 or GenBank_Dockerin_type_1_Clo1313_1786 or GenBank_type_3a_cellulose__binding_domain_protein_Clo1313_1817 or GenBank_glycoside_hydrolase_family_3_domain_protein_Clo1313_1904 or GenBank_type_3a_cellulose__binding_domain_protein_Clo1313_1958 or GenBank_type_3a_cellulose__binding_domain_protein_Clo1313_1962 or GenBank_Spore_coat_protein_CotH_Clo1313_1990 or GenBank_Dockerin_type_1_Clo1313_2122 or GenBank_type_3a_cellulose__binding_domain_protein_Clo1313_2173 or GenBank_Spore_coat_protein_CotH_Clo1313_2188 or GenBank_glycoside_hydrolase_family_5_Clo1313_2233 or GenBank_glycoside_hydrolase_15__related_protein_Clo1313_2460 or GenBank_Dockerin_type_1_Clo1313_2564 or GenBank_Dockerin_type_1_Clo1313_2693 or GenBank_glycoside_hydrolase_family_10_Clo1313_2777 or GenBank_Carbohydrate_binding_family_6_Clo1313_2793 or GenBank_glycoside_hydrolase_family_43_Clo1313_2794 or GenBank_glycoside_hydrolase_family_5_Clo1313_2805 or GenBank_glucosyl_hydrolase_family_protein_Clo1313_2826 or GenBank_Dockerin_type_1_Clo1313_2944

4. C. therm biomass objective function for cellulose grown cultures (BIOMASS), EC 2.7.7.7, 5.6.2.2
   biomass sub-pseudometabolite, all other components + biomass sub-pseudometabolite, glycogen component + biomass sub-pseudometabolite, lipid component + biomass sub-pseudometabolite, neucleic acid component + biomass sub-pseudometabolite, protein component + 42.6517 H2O_c + 42.6517 ATP_c → 42.6517 ADP_c + 42.6517 H plus c + 42.6517 Phosphate_c + biomass pseudometabolite  (cytosol)
   Genes: GenBank_glycoside_hydrolase_family_9_Clo1313_1396 or GenBank_Carbohydrate_binding_family_6_Clo1313_2856 or GenBank_cellulosome_anchoring_protein_cohesin_region_Clo1313_0627 or GenBank_glycoside_hydrolase_family_9_Clo1313_1809 or GenBank_glycoside_hydrolase_family_9_Clo1313_1788 or GenBank_glycoside_hydrolase_family_11_Clo1313_0521 or GenBank_Dockerin_type_1_Clo1313_2202 or GenBank_glycoside_hydrolase_family_8_Clo1313_1960 or GenBank_glycoside_hydrolase_family_9_Clo1313_2189 or GenBank_Dockerin_type_1_Clo1313_1587 or GenBank_cellulosome_anchoring_protein_cohesin_region_Clo1313_0628 or GenBank_glycoside_hydrolase_family_9_Clo1313_1603 or GenBank_glycoside_hydrolase_family_5_Clo1313_1425 or GenBank_Dockerin_type_1_Clo1313_0851 or GenBank_glycoside_hydrolase_family_48_Clo1313_2747 or GenBank_glycoside_hydrolase_family_9_Clo1313_1477 or GenBank_Dockerin_type_1_Clo1313_0399 or GenBank_cellulosome_anchoring_protein_cohesin_region_Clo1313_1487 or GenBank_cellulosome_anchoring_protein_cohesin_region_Clo1313_0629 or GenBank_glycoside_hydrolase_family_18_Clo1313_1959 or GenBank_glycoside_hydrolase_family_9_Clo1313_0400 or GenBank_glycoside_hydrolase_family_9_Clo1313_1694 or GenBank_glycoside_hydrolase_family_5_Clo1313_1701 or GenBank_glycoside_hydrolase_family_9_Clo1313_1808 or GenBank_glycoside_hydrolase_family_16_Clo1313_2022 or GenBank_glycoside_hydrolase_family_10_Clo1313_2530 or GenBank_glycoside_hydrolase_family_9_Clo1313_1955 or GenBank_glycosyl_hydrolase_53_domain_protein_Clo1313_0849 or GenBank_glycoside_hydrolase_family_10_Clo1313_2635 or GenBank_glycoside_hydrolase_family_5_Clo1313_1816 or GenBank_glycoside_hydrolase_family_5_Clo1313_0413 or GenBank_glycoside_hydrolase_family_9_Clo1313_1659 or GenBank_glycoside_hydrolase_family_9_Clo1313_1604 or GenBank_coagulation_factor_5/8_type_domain_protein_Clo1313_1398 or GenBank_glycoside_hydrolase_family_9_Clo1313_0350 or GenBank_Dockerin_type_1_Clo1313_0135 or GenBank_glycoside_hydrolase_family_10_Clo1313_0177 or GenBank_glycoside_hydrolase_family_9_Clo1313_0349 or GenBank_Glucan_endo__1,3__beta__D__glucosidase_Clo1313_0397 or GenBank_Dockerin_type_1_Clo1313_0420 or GenBank_glycoside_hydrolase_family_18_Clo1313_0436 or GenBank_Dockerin_type_1_Clo1313_0685 or GenBank_Dockerin_type_1_Clo1313_1300 or GenBank_glycoside_hydrolase_family_10_Clo1313_1305 or GenBank_glycoside_hydrolase_family_81_Clo1313_1564 or GenBank_glycoside_hydrolase_family_13_domain_protein_Clo1313_1588 or GenBank_Dockerin_type_1_Clo1313_1786 or GenBank_type_3a_cellulose__binding_domain_protein_Clo1313_1817 or GenBank_glycoside_hydrolase_family_3_domain_protein_Clo1313_1904 or GenBank_type_3a_cellulose__binding_domain_protein_Clo1313_1958 or GenBank_type_3a_cellulose__binding_domain_protein_Clo1313_1962 or GenBank_Spore_coat_protein_CotH_Clo1313_1990 or GenBank_Dockerin_type_1_Clo1313_2122 or GenBank_type_3a_cellulose__binding_domain_protein_Clo1313_2173 or GenBank_Spore_coat_protein_CotH_Clo1313_2188 or GenBank_glycoside_hydrolase_family_5_Clo1313_2233 or GenBank_glycoside_hydrolase_15__related_protein_Clo1313_2460 or GenBank_Dockerin_type_1_Clo1313_2564 or GenBank_Dockerin_type_1_Clo1313_2693 or GenBank_glycoside_hydrolase_family_10_Clo1313_2777 or GenBank_Carbohydrate_binding_family_6_Clo1313_2793 or GenBank_glycoside_hydrolase_family_43_Clo1313_2794 or GenBank_glycoside_hydrolase_family_5_Clo1313_2805 or GenBank_glucosyl_hydrolase_family_protein_Clo1313_2826 or GenBank_Dockerin_type_1_Clo1313_2944

5. Acetaldehyde dehydrogenase (acetylating), NADPH-using (ACALDy)
   Acetyl CoA c + H plus c + NADPH_c → Acetaldehyde_c + CoA_c + NADP_c  (cytosol)
   Genes: GenBank_iron__containing_alcohol_dehydrogenase_Clo1313_1798

6. 3-hydroxypropionyl-CoA synthetase (ADP-forming) (HPS), EC 3.1.2.4, 6.2.1.-
   Hydracrylic acid c + ATP_c + CoA_c → 3 Hydroxypropanoyl CoA c + ADP_c + Phosphate_c  (cytosol)
   Genes: GenBank_AMP__dependent_synthetase_and_ligase_Clo1313_2099 or GenBank_AMP__dependent_synthetase_and_ligase_Clo1313_1994 or GenBank_AMP__dependent_synthetase_and_ligase_Clo1313_0677 or GenBank_amino_acid_adenylation_domain_protein_Clo1313_2577
   KEGG R03157

7. cellodextrin phosphorylase, cellohexaose cleaving (CEPA5), EC 2.4.1.49
   Cellohexaose_c + Phosphate_c → Cellopentaose_c + Glucose 1 phosphate c  (cytosol)
   Genes: GenBank_alpha__glucan_phosphorylase_Clo1313_1867

8. cellodextrin phosphorylase, cellopentaose cleaving (CEPA4), EC 2.4.1.49
   Cellopentaose_c + Phosphate_c → Cellotetraose_c + Glucose 1 phosphate c  (cytosol)
   Genes: GenBank_alpha__glucan_phosphorylase_Clo1313_1867

9. cellodextrin phosphorylase, cellotetraose cleaving (CEPA3), EC 2.4.1.49
   Cellotetraose_c + Phosphate_c → Cellotriose_c + Glucose 1 phosphate c  (cytosol)
   Genes: GenBank_alpha__glucan_phosphorylase_Clo1313_1867

10. cellodextrin phosphorylase, cellotriose cleaving (CEPA2), EC 2.4.1.49
   Cellotriose_c + Phosphate_c → CELB_c + Glucose 1 phosphate c  (cytosol)
   Genes: GenBank_alpha__glucan_phosphorylase_Clo1313_1867

11. Acyl-[acyl-carrier-protein] synthetase (3-Methylbutanoyl-CoA) (AACPS3MBUT)
   acyl carrier protein (ACP) + Isovaleryl CoA c ⇌ isovaleryl ACP c + CoA_c  (cytosol)

12. 3-Methylcrotonyl-[acp] reductase (MCACPR), EC 2.3.1.41
   3mb2cACP + H plus c + NADH_c ⇌ isovaleryl ACP c + NAD_c  (cytosol)

13. Branched chain C13 fatty acid synthesis (BC13FAS), EC 2.3.1.41
   isovaleryl ACP c + 11 H plus c + 4 Malonyl acyl carrierprotein c + 8 NADPH_c ⇌ 5 acyl carrier protein (ACP) + branchc13fa_c + 4 CO2_c + 3 H2O_c + 8 NADP_c  (cytosol)

14. 3-Methylcrotonyl-CoA: ACP transacylase (AACPS3MCR)
   Dimethylacryloyl CoA c + acyl carrier protein (ACP) ⇌ 3mb2cACP + CoA_c  (cytosol)

15. Branched chain C17 fatty acid synthesis (BC17FAS), EC 2.3.1.41
   isovaleryl ACP c + 17 H plus c + 6 Malonyl acyl carrierprotein c + 12 NADPH_c ⇌ 7 acyl carrier protein (ACP) + branchc17fa_c + 6 CO2_c + 5 H2O_c + 12 NADP_c  (cytosol)

16. Monoacyl Glyceride synthesis (MAGS), EC 2.3.1.15
   0.022 branchc13fa_c + 0.133 branchc17fa_c + 0.051 Decanoyl ACP c + Glycerol 3 phosphate c + 0.553 hexadecanoyl acp c + 0.062 Stearoyl acyl carrier protein c + 0.054 Myristoyl ACP c + 0.125 2E Hexadecenoyl acp c ⇌ 0.001 cpd11424_c + 0.845 acyl carrier protein (ACP)  (cytosol)

17. Diacyl Glyceride synthesis (DAGS), EC 2.3.1.15
   0.001 cpd11424_c + 0.022 branchc13fa_c + 0.133 branchc17fa_c + 0.051 Decanoyl ACP c + 0.553 hexadecanoyl acp c + 0.062 Stearoyl acyl carrier protein c + 0.054 Myristoyl ACP c + 0.125 2E Hexadecenoyl acp c ⇌ 0.845 acyl carrier protein (ACP) + 0.001 cpd11422_c  (cytosol)

18. DAGP Phosphatase (DAGP), EC 3.1.3.4
   H2O_c + 0.001 cpd11422_c → 0.001 1 2 Diacyl sn glycerol c + H plus c + Phosphate_c  (cytosol)

19. Glucosyl DAG synthesis (GDAGS)
   0.001 1 2 Diacyl sn glycerol c + 2 UDP glucose c ⇌ 0.001 diglucosyl-1,2 diacylglycerol + 4 H plus c + 2 UDP_c  (cytosol)

20. C. therm biomass objective function for cellulose grown cultures, lipid content (lipid_biomass)
   1.7425e-06 d-alanine substituted lipoteichoic acid + 6.60292e-07 glucose substituted lipoteichoic acid + 5.91188e-07 n-acetyl-d-glucosamine substituted lipoteichoic acid + 1.41267e-06 unsubstituted lipoteichoic acid + 8.4209e-06 monoglucosyldiglycerol + 1.09094e-05 diglucosyl-1,2 diacylglycerol + 6.5655e-06 triglucosyl-1,2 diacylglycerol + 1.06799e-06 Cardiolipin_c + 1.73704e-05 Phosphatidylglycerol_c + 2.11459e-06 3-O-L-Lysyl-1-O-phosphatidylglycerol + 5.52286e-05 phosphatidylethanolamine → biomass sub-pseudometabolite, lipid component  (cytosol)
   Genes: GenBank_glycoside_hydrolase_family_9_Clo1313_1396 or GenBank_Carbohydrate_binding_family_6_Clo1313_2856 or GenBank_cellulosome_anchoring_protein_cohesin_region_Clo1313_0627 or GenBank_glycoside_hydrolase_family_9_Clo1313_1809 or GenBank_glycoside_hydrolase_family_9_Clo1313_1788 or GenBank_glycoside_hydrolase_family_11_Clo1313_0521 or GenBank_Dockerin_type_1_Clo1313_2202 or GenBank_glycoside_hydrolase_family_8_Clo1313_1960 or GenBank_glycoside_hydrolase_family_9_Clo1313_2189 or GenBank_Dockerin_type_1_Clo1313_1587 or GenBank_cellulosome_anchoring_protein_cohesin_region_Clo1313_0628 or GenBank_glycoside_hydrolase_family_9_Clo1313_1603 or GenBank_glycoside_hydrolase_family_5_Clo1313_1425 or GenBank_Dockerin_type_1_Clo1313_0851 or GenBank_glycoside_hydrolase_family_48_Clo1313_2747 or GenBank_glycoside_hydrolase_family_9_Clo1313_1477 or GenBank_Dockerin_type_1_Clo1313_0399 or GenBank_cellulosome_anchoring_protein_cohesin_region_Clo1313_1487 or GenBank_cellulosome_anchoring_protein_cohesin_region_Clo1313_0629 or GenBank_glycoside_hydrolase_family_18_Clo1313_1959 or GenBank_glycoside_hydrolase_family_9_Clo1313_0400 or GenBank_glycoside_hydrolase_family_9_Clo1313_1694 or GenBank_glycoside_hydrolase_family_5_Clo1313_1701 or GenBank_glycoside_hydrolase_family_9_Clo1313_1808 or GenBank_glycoside_hydrolase_family_16_Clo1313_2022 or GenBank_glycoside_hydrolase_family_10_Clo1313_2530 or GenBank_glycoside_hydrolase_family_9_Clo1313_1955 or GenBank_glycosyl_hydrolase_53_domain_protein_Clo1313_0849 or GenBank_glycoside_hydrolase_family_10_Clo1313_2635 or GenBank_glycoside_hydrolase_family_5_Clo1313_1816 or GenBank_glycoside_hydrolase_family_5_Clo1313_0413 or GenBank_glycoside_hydrolase_family_9_Clo1313_1659 or GenBank_glycoside_hydrolase_family_9_Clo1313_1604 or GenBank_coagulation_factor_5/8_type_domain_protein_Clo1313_1398 or GenBank_glycoside_hydrolase_family_9_Clo1313_0350 or GenBank_Dockerin_type_1_Clo1313_0135 or GenBank_glycoside_hydrolase_family_10_Clo1313_0177 or GenBank_glycoside_hydrolase_family_9_Clo1313_0349 or GenBank_Glucan_endo__1,3__beta__D__glucosidase_Clo1313_0397 or GenBank_Dockerin_type_1_Clo1313_0420 or GenBank_glycoside_hydrolase_family_18_Clo1313_0436 or GenBank_Dockerin_type_1_Clo1313_0685 or GenBank_Dockerin_type_1_Clo1313_1300 or GenBank_glycoside_hydrolase_family_10_Clo1313_1305 or GenBank_glycoside_hydrolase_family_81_Clo1313_1564 or GenBank_glycoside_hydrolase_family_13_domain_protein_Clo1313_1588 or GenBank_Dockerin_type_1_Clo1313_1786 or GenBank_type_3a_cellulose__binding_domain_protein_Clo1313_1817 or GenBank_glycoside_hydrolase_family_3_domain_protein_Clo1313_1904 or GenBank_type_3a_cellulose__binding_domain_protein_Clo1313_1958 or GenBank_type_3a_cellulose__binding_domain_protein_Clo1313_1962 or GenBank_Spore_coat_protein_CotH_Clo1313_1990 or GenBank_Dockerin_type_1_Clo1313_2122 or GenBank_type_3a_cellulose__binding_domain_protein_Clo1313_2173 or GenBank_Spore_coat_protein_CotH_Clo1313_2188 or GenBank_glycoside_hydrolase_family_5_Clo1313_2233 or GenBank_glycoside_hydrolase_15__related_protein_Clo1313_2460 or GenBank_Dockerin_type_1_Clo1313_2564 or GenBank_Dockerin_type_1_Clo1313_2693 or GenBank_glycoside_hydrolase_family_10_Clo1313_2777 or GenBank_Carbohydrate_binding_family_6_Clo1313_2793 or GenBank_glycoside_hydrolase_family_43_Clo1313_2794 or GenBank_glycoside_hydrolase_family_5_Clo1313_2805 or GenBank_glucosyl_hydrolase_family_protein_Clo1313_2826 or GenBank_Dockerin_type_1_Clo1313_2944

21. Glucosyl-lipoteichoic acid synthesis (GLAS)
   24 CDPglycerol_c + 0.001 diglucosyl-1,2 diacylglycerol + 24 UDP glucose c → 24 CMP_c + 0.001 glucose substituted lipoteichoic acid + 72 H plus c + 24 UDP_c  (cytosol)
   Genes: GenBank_sulfatase_Clo1313_2059 or GenBank_sulfatase_Clo1313_2170

22. CDP-diacylglycerol-serine O-phosphatidyltransferase (CDGSOT), EC 2.7.8.8
   0.001 cpd11427_c + L Serine c ⇌ CMP_c + 0.001 L-1-phosphatidylserine  (cytosol)

23. Phosphatidylserine decarboxylase (PHSD)
   H plus c + 0.001 L-1-phosphatidylserine → CO2_c + 0.001 phosphatidylethanolamine  (cytosol)

24. GTP:formate 2'-oxidoreductase (R11633), EC 1.1.98.6
   GTP_c + Formate_c + H plus c ⇌ dGTP_c + CO2_c + H2O_c  (cytosol)
   Genes: GenBank_anaerobic_ribonucleoside__triphosphate_reductase_Clo1313_1580
   KEGG R11633

25. ATP:formate 2'-oxidoreductase (R11634), EC 1.1.98.6
   ATP_c + Formate_c + H plus c ⇌ dATP_c + CO2_c + H2O_c  (cytosol)
   Genes: GenBank_anaerobic_ribonucleoside__triphosphate_reductase_Clo1313_1580
   KEGG R11634

26. CTP:formate 2'-oxidoreductase (R11636), EC 1.1.98.6
   CTP_c + Formate_c + H plus c ⇌ dCTP_c + CO2_c + H2O_c  (cytosol)
   Genes: GenBank_anaerobic_ribonucleoside__triphosphate_reductase_Clo1313_1580
   KEGG R11636

27. C. therm biomass objective function for cellulose grown cultures, neucleic acid synthesis (NA_biomass)
   0.0269389 dATP_c + 0.0160814 dCTP_c + 0.0141142 dGTP_c + 0.0277426 TTP_c + 0.0422611 CTP_c + 0.0371285 GTP_c + 0.0658497 UTP_c + 0.23861 H2O_c + 0.299626 ATP_c → 0.26339 AMP_c + 0.502 H plus c + 0.502 PPi_c + biomass sub-pseudometabolite, neucleic acid component  (cytosol)
   Genes: GenBank_glycoside_hydrolase_family_9_Clo1313_1396 or GenBank_Carbohydrate_binding_family_6_Clo1313_2856 or GenBank_cellulosome_anchoring_protein_cohesin_region_Clo1313_0627 or GenBank_glycoside_hydrolase_family_9_Clo1313_1809 or GenBank_glycoside_hydrolase_family_9_Clo1313_1788 or GenBank_glycoside_hydrolase_family_11_Clo1313_0521 or GenBank_Dockerin_type_1_Clo1313_2202 or GenBank_glycoside_hydrolase_family_8_Clo1313_1960 or GenBank_glycoside_hydrolase_family_9_Clo1313_2189 or GenBank_Dockerin_type_1_Clo1313_1587 or GenBank_cellulosome_anchoring_protein_cohesin_region_Clo1313_0628 or GenBank_glycoside_hydrolase_family_9_Clo1313_1603 or GenBank_glycoside_hydrolase_family_5_Clo1313_1425 or GenBank_Dockerin_type_1_Clo1313_0851 or GenBank_glycoside_hydrolase_family_48_Clo1313_2747 or GenBank_glycoside_hydrolase_family_9_Clo1313_1477 or GenBank_Dockerin_type_1_Clo1313_0399 or GenBank_cellulosome_anchoring_protein_cohesin_region_Clo1313_1487 or GenBank_cellulosome_anchoring_protein_cohesin_region_Clo1313_0629 or GenBank_glycoside_hydrolase_family_18_Clo1313_1959 or GenBank_glycoside_hydrolase_family_9_Clo1313_0400 or GenBank_glycoside_hydrolase_family_9_Clo1313_1694 or GenBank_glycoside_hydrolase_family_5_Clo1313_1701 or GenBank_glycoside_hydrolase_family_9_Clo1313_1808 or GenBank_glycoside_hydrolase_family_16_Clo1313_2022 or GenBank_glycoside_hydrolase_family_10_Clo1313_2530 or GenBank_glycoside_hydrolase_family_9_Clo1313_1955 or GenBank_glycosyl_hydrolase_53_domain_protein_Clo1313_0849 or GenBank_glycoside_hydrolase_family_10_Clo1313_2635 or GenBank_glycoside_hydrolase_family_5_Clo1313_1816 or GenBank_glycoside_hydrolase_family_5_Clo1313_0413 or GenBank_glycoside_hydrolase_family_9_Clo1313_1659 or GenBank_glycoside_hydrolase_family_9_Clo1313_1604 or GenBank_coagulation_factor_5/8_type_domain_protein_Clo1313_1398 or GenBank_glycoside_hydrolase_family_9_Clo1313_0350 or GenBank_Dockerin_type_1_Clo1313_0135 or GenBank_glycoside_hydrolase_family_10_Clo1313_0177 or GenBank_glycoside_hydrolase_family_9_Clo1313_0349 or GenBank_Glucan_endo__1,3__beta__D__glucosidase_Clo1313_0397 or GenBank_Dockerin_type_1_Clo1313_0420 or GenBank_glycoside_hydrolase_family_18_Clo1313_0436 or GenBank_Dockerin_type_1_Clo1313_0685 or GenBank_Dockerin_type_1_Clo1313_1300 or GenBank_glycoside_hydrolase_family_10_Clo1313_1305 or GenBank_glycoside_hydrolase_family_81_Clo1313_1564 or GenBank_glycoside_hydrolase_family_13_domain_protein_Clo1313_1588 or GenBank_Dockerin_type_1_Clo1313_1786 or GenBank_type_3a_cellulose__binding_domain_protein_Clo1313_1817 or GenBank_glycoside_hydrolase_family_3_domain_protein_Clo1313_1904 or GenBank_type_3a_cellulose__binding_domain_protein_Clo1313_1958 or GenBank_type_3a_cellulose__binding_domain_protein_Clo1313_1962 or GenBank_Spore_coat_protein_CotH_Clo1313_1990 or GenBank_Dockerin_type_1_Clo1313_2122 or GenBank_type_3a_cellulose__binding_domain_protein_Clo1313_2173 or GenBank_Spore_coat_protein_CotH_Clo1313_2188 or GenBank_glycoside_hydrolase_family_5_Clo1313_2233 or GenBank_glycoside_hydrolase_15__related_protein_Clo1313_2460 or GenBank_Dockerin_type_1_Clo1313_2564 or GenBank_Dockerin_type_1_Clo1313_2693 or GenBank_glycoside_hydrolase_family_10_Clo1313_2777 or GenBank_Carbohydrate_binding_family_6_Clo1313_2793 or GenBank_glycoside_hydrolase_family_43_Clo1313_2794 or GenBank_glycoside_hydrolase_family_5_Clo1313_2805 or GenBank_glucosyl_hydrolase_family_protein_Clo1313_2826 or GenBank_Dockerin_type_1_Clo1313_2944 or GenBank_DNA__directed_RNA_polymerase,_beta_subunit_Clo1313_0313 or GenBank_DNA__directed_RNA_polymerase,_beta'_subunit_Clo1313_0314 or GenBank_DNA__directed_RNA_polymerase,_alpha_subunit_Clo1313_0474 or GenBank_DNA__directed_RNA_polymerase,_omega_subunit_Clo1313_0942